One subsystem of SRR9274983.asm1 (Gibbons-Lab/2021_microbiome_course_data), a genome-scale metabolic model of an organism or community that the file does not name: 4 reactions and 1 gene.
The model file names no subsystems; reactions are grouped by the subsystem or pathway that their identifiers have in BiGG, VMH, KEGG or MetaCyc, so a group may be only a fragment of its pathway.

reaction | equation | compartment | EC | gene rule | PMID
Hydroxymethylglutaryl CoA reductase | CoA + R Mevalonate + 2 NADP+ ⇌ 2 H+ + Hydroxymethylglutaryl CoA + 2 NADPH | cytosol | 1.1.1.34 | - | -
Mevalonate kinase  atp | ATP + R Mevalonate → R 5 Phosphomevalonate + ADP + H+ | cytosol | 2.7.1.36 | k141_120_21 | -
Phosphomevalonate kinase | R 5 Phosphomevalonate + ATP → R 5 Diphosphomevalonate + ADP | cytosol | 2.7.4.2 | - | -
Diphosphomevalonate decarboxylase | R 5 Diphosphomevalonate + ATP → ADP + CO2 + Isopentenyl diphosphate + Phosphate | cytosol | 4.1.1.33 | - | -

Subsystem: Sterol Biosynthesis